De Novo Triacylglycerol Biosynthesis TG(22:0/8:0/a-15:0) (SMP0036318, PW037220)

Organism: Homo sapiens
Category: Metabolic

Summary:
A triglyceride (TG, triacylglycerol, TAG, or triacylglyceride) is an ester derived from glycerol and three fatty acids. Triglycerides are the main constituents of body fat in humans and other animals, as well as vegetable fat. They are also present in the blood to enable the bidirectional transference of adipose fat and blood glucose from the liver, and are a major component of human skin oils. (Wikipedia) De novo biosynthesis of triglycerides is also known as the phosphatidic acid pathway, and it is mainly associated with the liver and adipose tissue. All membrane-localized enzymes are coloured dark green in the image. First, dihydroxyacetone phosphate (or glycerone phosphate) from glycolysis is used by the cytosolic enzyme glycerol-3-phosphate dehydrogenase [NAD(+)] to synthesize sn-glycerol 3-phosphate. Second, the mitochondrial outer membrane enzyme glycerol-3-phosphate acyltransferase esterifies an acyl-group to the sn-1 position of sn-glycerol 3-phosphate to form 1-acyl-sn-glycerol 3-phosphate (lysophosphatidic acid or LPA). The next three steps are localized to the endoplasmic reticulum membrane. The enzyme 1-acyl-sn-glycerol-3-phosphate acyltransferase converts LPA into phosphatidic acid (1,2-diacyl-sn-glycerol 3-phosphate) by esterifying an acyl-group to the sn-2 position of the glycerol backbone. Next, magnesium-dependent phosphatidate phosphatase catalyzes the conversion of phosphatidic acid into diacylglycerol. Last, the enzyme diacylglycerol O-acyltransferase synthesizes triacylglycerol from diacylglycerol and a fatty acyl-CoA.

Proteins:
Glycerol-3-phosphate acyltransferase 1, mitochondrial (GPAM, Q9HCL2); Glycerol-3-phosphate dehydrogenase [NAD(+)], cytoplasmic (GPD1, P21695); 1-acyl-sn-glycerol-3-phosphate acyltransferase alpha (AGPAT1, Q99943); Diacylglycerol O-acyltransferase 1 (DGAT1, O75907); Phosphatidate phosphatase LPIN1 (LPIN1, Q14693)

Metabolites:
Anteisopentadecanoyl-CoA; Coenzyme A; DG(22:0/8:0/0:0); Dihydroxyacetone phosphate; Docosanoyl-CoA; Glycerol 3-phosphate; Hydrogen Ion; LPA(22:0/0:0); NAD; NADH; Octanoyl-CoA; PA(22:0/8:0); Phosphate; TG(22:0/8:0/a-15:0); Water

Reactions and transport:
1. NADH + Dihydroxyacetone phosphate + Hydrogen Ion => NAD + Glycerol 3-phosphate; catalyst: Glycerol-3-phosphate dehydrogenase [NAD(+)], cytoplasmic (GPD1)
2. Docosanoyl-CoA + Glycerol 3-phosphate => Coenzyme A + LPA(22:0/0:0); catalyst: Glycerol-3-phosphate acyltransferase 1, mitochondrial (GPAM)
3. Octanoyl-CoA + LPA(22:0/0:0) => Coenzyme A + PA(22:0/8:0); catalyst: 1-acyl-sn-glycerol-3-phosphate acyltransferase alpha (AGPAT1)
4. Water + PA(22:0/8:0) => DG(22:0/8:0/0:0) + Phosphate; catalyst: Phosphatidate phosphatase LPIN1 (LPIN1)
5. Anteisopentadecanoyl-CoA + DG(22:0/8:0/0:0) => Coenzyme A + TG(22:0/8:0/a-15:0); catalyst: Diacylglycerol O-acyltransferase 1 (DGAT1)

Linked pathways:
Glycolysis via Dihydroxyacetone phosphate

References:
PMID 18238778, PMID 21873652, PMID 16214399, PMID 8944226, PMID 24549054, PMID 7772607, PMID 14702039, PMID 17974005